# Metabolic pathways - Hydrogenophaga sp. BPS33 (part 1 of 10)
KEGG pathway hyn01100
Organism: Hydrogenophaga sp. BPS33 (Prokaryotes > Bacteria > Betaproteobacteria > Hydrogenophaga)
Genes are placed on KEGG's reference pathway by orthology. The organism may not use every step.
Class: Pathway map

## Fatty acid biosynthesis, elongation (module M00083, complete in this genome)
(1) Acetyl-[acyl-carrier protein] + Malonyl-[acyl-carrier protein] <=> Acetoacetyl-[acp]. Acetyl-[acyl-carrier protein] + Malonyl-[acyl-carrier protein] <=> Acetoacetyl-[acp] + CO2 + Acyl-carrier protein (R04355, EC 2.3.1.179, 2.3.1.41). Catalysed by 3-oxoacyl-[acyl-carrier-protein] synthase I: F9K07_27695; 3-oxoacyl-[acyl-carrier-protein] synthase II: fabF (F9K07_09520), F9K07_27645.
(2) Acetoacetyl-[acp] <=> (3R)-3-Hydroxybutanoyl-[acyl-carrier protein]. (3R)-3-Hydroxybutanoyl-[acyl-carrier protein] + NADP+ <=> Acetoacetyl-[acp] + NADPH + H+ (R04533, EC 1.1.1.100). Catalysed by 3-oxoacyl-[acyl-carrier protein] reductase: F9K07_00300, fabG (F9K07_01775), F9K07_05025, F9K07_05915, F9K07_06020, F9K07_06025, F9K07_06735, F9K07_07095, F9K07_07140, F9K07_07755, F9K07_07805, F9K07_08795, fabG (F9K07_09510), F9K07_11705, fabG (F9K07_13545), F9K07_22600, F9K07_22845, F9K07_24690, fabG (F9K07_27710).
(3) (3R)-3-Hydroxybutanoyl-[acyl-carrier protein] <=> But-2-enoyl-[acyl-carrier protein]. (3R)-3-Hydroxybutanoyl-[acyl-carrier protein] <=> But-2-enoyl-[acyl-carrier protein] + H2O (R04428, EC 4.2.1.59). Catalysed by 3-hydroxyacyl-[acyl-carrier-protein] dehydratase: fabZ (F9K07_13160).
(4) But-2-enoyl-[acyl-carrier protein] <=> Butyryl-[acp]. Butyryl-[acp] + NAD+ <=> But-2-enoyl-[acyl-carrier protein] + NADH + H+ (R04429, EC 1.3.1.9). Catalysed by enoyl-[acyl-carrier protein] reductase I: fabI (F9K07_15470); enoyl-[acyl-carrier protein] reductase II: F9K07_15910. Alternatively: Butyryl-[acp] + NADP+ <=> But-2-enoyl-[acyl-carrier protein] + NADPH + H+ (R04430, EC 1.3.1.10). Catalysed by enoyl-[acyl-carrier protein] reductase I: fabI.
(5) Butyryl-[acp] + Malonyl-[acyl-carrier protein] <=> 3-Oxohexanoyl-[acp]. Butyryl-[acp] + Malonyl-[acyl-carrier protein] <=> 3-Oxohexanoyl-[acp] + CO2 + Acyl-carrier protein (R04952, EC 2.3.1.179, 2.3.1.41). Catalysed by 3-oxoacyl-[acyl-carrier-protein] synthase I: F9K07_27695; 3-oxoacyl-[acyl-carrier-protein] synthase II: fabF, F9K07_27645.
(6) 3-Oxohexanoyl-[acp] <=> (3R)-3-Hydroxyhexanoyl-[acyl-carrier protein]. (3R)-3-Hydroxyhexanoyl-[acyl-carrier protein] + NADP+ <=> 3-Oxohexanoyl-[acp] + NADPH + H+ (R04953, EC 1.1.1.100). Catalysed by 3-oxoacyl-[acyl-carrier protein] reductase: F9K07_00300, fabG, F9K07_05025, F9K07_05915, F9K07_06020, F9K07_06025, F9K07_06735, F9K07_07095, F9K07_07140, F9K07_07755, F9K07_07805, F9K07_08795, F9K07_11705, F9K07_22600, F9K07_22845, F9K07_24690.
(7) (3R)-3-Hydroxyhexanoyl-[acyl-carrier protein] <=> trans-Hex-2-enoyl-[acp]. (3R)-3-Hydroxyhexanoyl-[acyl-carrier protein] <=> trans-Hex-2-enoyl-[acp] + H2O (R04954, EC 4.2.1.59). Catalysed by 3-hydroxyacyl-[acyl-carrier-protein] dehydratase: fabZ.
(8) trans-Hex-2-enoyl-[acp] <=> Hexanoyl-[acp]. Hexanoyl-[acp] + NAD+ <=> trans-Hex-2-enoyl-[acp] + NADH + H+ (R04955, EC 1.3.1.9). Catalysed by enoyl-[acyl-carrier protein] reductase I: fabI; enoyl-[acyl-carrier protein] reductase II: F9K07_15910. Alternatively: Hexanoyl-[acp] + NADP+ <=> trans-Hex-2-enoyl-[acp] + NADPH + H+ (R04956, EC 1.3.1.10). Catalysed by enoyl-[acyl-carrier protein] reductase I: fabI.
(9) Hexanoyl-[acp] + Malonyl-[acyl-carrier protein] <=> 3-Oxooctanoyl-[acp]. Hexanoyl-[acp] + Malonyl-[acyl-carrier protein] <=> 3-Oxooctanoyl-[acp] + CO2 + Acyl-carrier protein (R04957, EC 2.3.1.179, 2.3.1.41). Catalysed by 3-oxoacyl-[acyl-carrier-protein] synthase I: F9K07_27695; 3-oxoacyl-[acyl-carrier-protein] synthase II: fabF, F9K07_27645.
(10) 3-Oxooctanoyl-[acp] <=> (3R)-3-Hydroxyoctanoyl-[acyl-carrier protein]. (3R)-3-Hydroxyoctanoyl-[acyl-carrier protein] + NADP+ <=> 3-Oxooctanoyl-[acp] + NADPH + H+ (R04536, EC 1.1.1.100). Catalysed by 3-oxoacyl-[acyl-carrier protein] reductase: F9K07_00300, fabG, F9K07_05025, F9K07_05915, F9K07_06020, F9K07_06025, F9K07_06735, F9K07_07095, F9K07_07140, F9K07_07755, F9K07_07805, F9K07_08795, F9K07_11705, F9K07_22600, F9K07_22845, F9K07_24690.
(11) (3R)-3-Hydroxyoctanoyl-[acyl-carrier protein] <=> trans-Oct-2-enoyl-[acp]. (3R)-3-Hydroxyoctanoyl-[acyl-carrier protein] <=> trans-Oct-2-enoyl-[acp] + H2O (R04537, EC 4.2.1.59). Catalysed by 3-hydroxyacyl-[acyl-carrier-protein] dehydratase: fabZ.
(12) trans-Oct-2-enoyl-[acp] <=> Octanoyl-[acp]. Octanoyl-[acp] + NAD+ <=> trans-Oct-2-enoyl-[acp] + NADH + H+ (R04958, EC 1.3.1.9). Catalysed by enoyl-[acyl-carrier protein] reductase I: fabI; enoyl-[acyl-carrier protein] reductase II: F9K07_15910. Alternatively: Octanoyl-[acp] + NADP+ <=> trans-Oct-2-enoyl-[acp] + NADPH + H+ (R04959, EC 1.3.1.10). Catalysed by enoyl-[acyl-carrier protein] reductase I: fabI.
(13) Octanoyl-[acp] + Malonyl-[acyl-carrier protein] <=> 3-Oxodecanoyl-[acp]. Octanoyl-[acp] + Malonyl-[acyl-carrier protein] <=> 3-Oxodecanoyl-[acp] + CO2 + Acyl-carrier protein (R04960, EC 2.3.1.179, 2.3.1.41). Catalysed by 3-oxoacyl-[acyl-carrier-protein] synthase I: F9K07_27695; 3-oxoacyl-[acyl-carrier-protein] synthase II: fabF, F9K07_27645.
(14) 3-Oxodecanoyl-[acp] <=> (3R)-3-Hydroxydecanoyl-[acyl-carrier protein]. (3R)-3-Hydroxydecanoyl-[acyl-carrier protein] + NADP+ <=> 3-Oxodecanoyl-[acp] + NADPH (R04534, EC 1.1.1.100). Catalysed by 3-oxoacyl-[acyl-carrier protein] reductase: F9K07_00300, fabG, F9K07_05025, F9K07_05915, F9K07_06020, F9K07_06025, F9K07_06735, F9K07_07095, F9K07_07140, F9K07_07755, F9K07_07805, F9K07_08795, F9K07_11705, F9K07_22600, F9K07_22845, F9K07_24690.
(15) (3R)-3-Hydroxydecanoyl-[acyl-carrier protein] <=> trans-Dec-2-enoyl-[acp]. (3R)-3-Hydroxydecanoyl-[acyl-carrier protein] <=> trans-Dec-2-enoyl-[acp] + H2O (R04535, EC 4.2.1.59). Catalysed by 3-hydroxyacyl-[acyl-carrier-protein] dehydratase: fabZ.
(16) trans-Dec-2-enoyl-[acp] <=> Decanoyl-[acp]. Decanoyl-[acp] + NAD+ <=> trans-Dec-2-enoyl-[acp] + NADH + H+ (R04961, EC 1.3.1.9). Catalysed by enoyl-[acyl-carrier protein] reductase I: fabI; enoyl-[acyl-carrier protein] reductase II: F9K07_15910. Alternatively: Decanoyl-[acp] + NADP+ <=> trans-Dec-2-enoyl-[acp] + NADPH + H+ (R04962, EC 1.3.1.10). Catalysed by enoyl-[acyl-carrier protein] reductase I: fabI.
(17) Decanoyl-[acp] + Malonyl-[acyl-carrier protein] <=> 3-Oxododecanoyl-[acp]. Decanoyl-[acp] + Malonyl-[acyl-carrier protein] <=> 3-Oxododecanoyl-[acp] + CO2 + Acyl-carrier protein (R04963, EC 2.3.1.179, 2.3.1.41). Catalysed by 3-oxoacyl-[acyl-carrier-protein] synthase I: F9K07_27695; 3-oxoacyl-[acyl-carrier-protein] synthase II: fabF, F9K07_27645.
(18) 3-Oxododecanoyl-[acp] <=> (3R)-3-Hydroxydodecanoyl-[acyl-carrier protein]. (3R)-3-Hydroxydodecanoyl-[acyl-carrier protein] + NADP+ <=> 3-Oxododecanoyl-[acp] + NADPH + H+ (R04964, EC 1.1.1.100). Catalysed by 3-oxoacyl-[acyl-carrier protein] reductase: F9K07_00300, fabG, F9K07_05025, F9K07_05915, F9K07_06020, F9K07_06025, F9K07_06735, F9K07_07095, F9K07_07140, F9K07_07755, F9K07_07805, F9K07_08795, F9K07_11705, F9K07_22600, F9K07_22845, F9K07_24690.
(19) (3R)-3-Hydroxydodecanoyl-[acyl-carrier protein] <=> trans-Dodec-2-enoyl-[acp]. (3R)-3-Hydroxydodecanoyl-[acyl-carrier protein] <=> trans-Dodec-2-enoyl-[acp] + H2O (R04965, EC 4.2.1.59). Catalysed by 3-hydroxyacyl-[acyl-carrier-protein] dehydratase: fabZ.
(20) trans-Dodec-2-enoyl-[acp] <=> Dodecanoyl-[acyl-carrier protein]. Dodecanoyl-[acyl-carrier protein] + NAD+ <=> trans-Dodec-2-enoyl-[acp] + NADH + H+ (R04724, EC 1.3.1.9). Catalysed by enoyl-[acyl-carrier protein] reductase I: fabI; enoyl-[acyl-carrier protein] reductase II: F9K07_15910. Alternatively: Dodecanoyl-[acyl-carrier protein] + NADP+ <=> trans-Dodec-2-enoyl-[acp] + NADPH + H+ (R04725, EC 1.3.1.10). Catalysed by enoyl-[acyl-carrier protein] reductase I: fabI.
(21) Dodecanoyl-[acyl-carrier protein] + Malonyl-[acyl-carrier protein] <=> 3-Oxotetradecanoyl-[acp]. Dodecanoyl-[acyl-carrier protein] + Malonyl-[acyl-carrier protein] <=> 3-Oxotetradecanoyl-[acp] + CO2 + Acyl-carrier protein (R04726, EC 2.3.1.179, 2.3.1.41). Catalysed by 3-oxoacyl-[acyl-carrier-protein] synthase I: F9K07_27695; 3-oxoacyl-[acyl-carrier-protein] synthase II: fabF, F9K07_27645.
(22) 3-Oxotetradecanoyl-[acp] <=> (3R)-3-Hydroxytetradecanoyl-[acyl-carrier protein]. (3R)-3-Hydroxytetradecanoyl-[acyl-carrier protein] + NADP+ <=> 3-Oxotetradecanoyl-[acp] + NADPH + H+ (R04566, EC 1.1.1.100). Catalysed by 3-oxoacyl-[acyl-carrier protein] reductase: F9K07_00300, fabG, F9K07_05025, F9K07_05915, F9K07_06020, F9K07_06025, F9K07_06735, F9K07_07095, F9K07_07140, F9K07_07755, F9K07_07805, F9K07_08795, F9K07_11705, F9K07_22600, F9K07_22845, F9K07_24690.
(23) (3R)-3-Hydroxytetradecanoyl-[acyl-carrier protein] <=> trans-Tetradec-2-enoyl-[acp]. (3R)-3-Hydroxytetradecanoyl-[acyl-carrier protein] <=> trans-Tetradec-2-enoyl-[acp] + H2O (R04568, EC 4.2.1.59). Catalysed by 3-hydroxyacyl-[acyl-carrier-protein] dehydratase: fabZ.
(24) trans-Tetradec-2-enoyl-[acp] <=> Tetradecanoyl-[acp]. Tetradecanoyl-[acp] + NAD+ <=> trans-Tetradec-2-enoyl-[acp] + NADH + H+ (R04966, EC 1.3.1.9). Catalysed by enoyl-[acyl-carrier protein] reductase I: fabI; enoyl-[acyl-carrier protein] reductase II: F9K07_15910. Alternatively: Tetradecanoyl-[acp] + NADP+ <=> trans-Tetradec-2-enoyl-[acp] + NADPH + H+ (R04967, EC 1.3.1.10). Catalysed by enoyl-[acyl-carrier protein] reductase I: fabI.
(25) Tetradecanoyl-[acp] + Malonyl-[acyl-carrier protein] <=> 3-Oxohexadecanoyl-[acp]. Tetradecanoyl-[acp] + Malonyl-[acyl-carrier protein] <=> 3-Oxohexadecanoyl-[acp] + CO2 + Acyl-carrier protein (R04968, EC 2.3.1.179, 2.3.1.41). Catalysed by 3-oxoacyl-[acyl-carrier-protein] synthase I: F9K07_27695; 3-oxoacyl-[acyl-carrier-protein] synthase II: fabF, F9K07_27645.
(26) 3-Oxohexadecanoyl-[acp] <=> (3R)-3-Hydroxypalmitoyl-[acyl-carrier protein]. (3R)-3-Hydroxypalmitoyl-[acyl-carrier protein] + NADP+ <=> 3-Oxohexadecanoyl-[acp] + NADPH + H+ (R04543, EC 1.1.1.100). Catalysed by 3-oxoacyl-[acyl-carrier protein] reductase: F9K07_00300, fabG, F9K07_05025, F9K07_05915, F9K07_06020, F9K07_06025, F9K07_06735, F9K07_07095, F9K07_07140, F9K07_07755, F9K07_07805, F9K07_08795, F9K07_11705, F9K07_22600, F9K07_22845, F9K07_24690.
(27) (3R)-3-Hydroxypalmitoyl-[acyl-carrier protein] <=> trans-Hexadec-2-enoyl-[acp]. (3R)-3-Hydroxypalmitoyl-[acyl-carrier protein] <=> trans-Hexadec-2-enoyl-[acp] + H2O (R04544, EC 4.2.1.59). Catalysed by 3-hydroxyacyl-[acyl-carrier-protein] dehydratase: fabZ.
(28) trans-Hexadec-2-enoyl-[acp] <=> Hexadecanoyl-[acp]. Hexadecanoyl-[acp] + NAD+ <=> trans-Hexadec-2-enoyl-[acp] + NADH + H+ (R04969, EC 1.3.1.9). Catalysed by enoyl-[acyl-carrier protein] reductase I: fabI; enoyl-[acyl-carrier protein] reductase II: F9K07_15910. Alternatively: Hexadecanoyl-[acp] + NADP+ <=> trans-Hexadec-2-enoyl-[acp] + NADPH + H+ (R04970, EC 1.3.1.10). Catalysed by enoyl-[acyl-carrier protein] reductase I: fabI.

## beta-Oxidation (module M00087, complete in this genome)
(1) Palmitoyl-CoA <=> trans-Hexadec-2-enoyl-CoA. Palmitoyl-CoA + FAD <=> trans-Hexadec-2-enoyl-CoA + FADH2 (R01279, EC 1.3.8.7, 1.3.8.8). Catalysed by acyl-CoA dehydrogenase: F9K07_00330, F9K07_02665, F9K07_02845, F9K07_02965, F9K07_03700, F9K07_03980, F9K07_06665, F9K07_07785, F9K07_11950, F9K07_14085, F9K07_22330, F9K07_22795, F9K07_24620, F9K07_30310; long-chain-acyl-CoA dehydrogenase: F9K07_03125, F9K07_07965, F9K07_13560.
(2) trans-Hexadec-2-enoyl-CoA <=> (S)-3-Hydroxyhexadecanoyl-CoA. (S)-3-Hydroxyhexadecanoyl-CoA <=> trans-Hexadec-2-enoyl-CoA + H2O (R04738, EC 4.2.1.17). Catalysed by enoyl-CoA hydratase: F9K07_05585, F9K07_24065; 3-hydroxyacyl-CoA dehydrogenase / enoyl-CoA hydratase / 3-hydroxybutyryl-CoA epimerase: F9K07_03155, F9K07_13550; enoyl-CoA hydratase: F9K07_05255.
(3) (S)-3-Hydroxyhexadecanoyl-CoA <=> 3-Oxopalmitoyl-CoA. (S)-3-Hydroxyhexadecanoyl-CoA + NAD+ <=> 3-Oxopalmitoyl-CoA + NADH + H+ (R04737, EC 1.1.1.35). Catalysed by 3-hydroxyacyl-CoA dehydrogenase / enoyl-CoA hydratase / 3-hydroxybutyryl-CoA epimerase: F9K07_03155, F9K07_13550; 3-hydroxyacyl-CoA dehydrogenase: F9K07_02985, F9K07_05475, F9K07_06875, F9K07_14670, F9K07_22230.
(4) 3-Oxopalmitoyl-CoA <=> Tetradecanoyl-CoA + Acetyl-CoA. Tetradecanoyl-CoA + Acetyl-CoA <=> CoA + 3-Oxopalmitoyl-CoA (R03991, EC 2.3.1.16). Catalysed by acetyl-CoA acyltransferase: F9K07_02990, F9K07_14675, F9K07_03075, F9K07_05485, F9K07_07780.
(5) Tetradecanoyl-CoA <=> trans-Tetradec-2-enoyl-CoA. Tetradecanoyl-CoA + FAD <=> trans-Tetradec-2-enoyl-CoA + FADH2 (R03990, EC 1.3.8.7, 1.3.8.8). Catalysed by acyl-CoA dehydrogenase: F9K07_00330, F9K07_02665, F9K07_02845, F9K07_02965, F9K07_03700, F9K07_03980, F9K07_06665, F9K07_07785, F9K07_11950, F9K07_14085, F9K07_22330, F9K07_22795, F9K07_24620, F9K07_30310; long-chain-acyl-CoA dehydrogenase: F9K07_03125, F9K07_07965, F9K07_13560.
(6) trans-Tetradec-2-enoyl-CoA <=> (S)-3-Hydroxytetradecanoyl-CoA. (S)-3-Hydroxytetradecanoyl-CoA <=> trans-Tetradec-2-enoyl-CoA + H2O (R04740, EC 4.2.1.17). Catalysed by enoyl-CoA hydratase: F9K07_05585, F9K07_24065; 3-hydroxyacyl-CoA dehydrogenase / enoyl-CoA hydratase / 3-hydroxybutyryl-CoA epimerase: F9K07_03155, F9K07_13550; enoyl-CoA hydratase: F9K07_05255.
(7) (S)-3-Hydroxytetradecanoyl-CoA <=> 3-Oxotetradecanoyl-CoA. (S)-3-Hydroxytetradecanoyl-CoA + NAD+ <=> 3-Oxotetradecanoyl-CoA + NADH (R04739, EC 1.1.1.35). Catalysed by 3-hydroxyacyl-CoA dehydrogenase / enoyl-CoA hydratase / 3-hydroxybutyryl-CoA epimerase: F9K07_03155, F9K07_13550; 3-hydroxyacyl-CoA dehydrogenase: F9K07_02985, F9K07_05475, F9K07_06875, F9K07_14670, F9K07_22230.
(8) 3-Oxotetradecanoyl-CoA <=> Lauroyl-CoA + Acetyl-CoA. Lauroyl-CoA + Acetyl-CoA <=> CoA + 3-Oxotetradecanoyl-CoA (R03858, EC 2.3.1.16). Catalysed by acetyl-CoA acyltransferase: F9K07_02990, F9K07_14675, F9K07_03075, F9K07_05485, F9K07_07780.
(9) Lauroyl-CoA <=> 2-trans-Dodecenoyl-CoA. Lauroyl-CoA + FAD <=> 2-trans-Dodecenoyl-CoA + FADH2 (R03857, EC 1.3.8.7, 1.3.8.8). Catalysed by acyl-CoA dehydrogenase: F9K07_00330, F9K07_02665, F9K07_02845, F9K07_02965, F9K07_03700, F9K07_03980, F9K07_06665, F9K07_07785, F9K07_11950, F9K07_14085, F9K07_22330, F9K07_22795, F9K07_24620, F9K07_30310; long-chain-acyl-CoA dehydrogenase: F9K07_03125, F9K07_07965, F9K07_13560.
(10) 2-trans-Dodecenoyl-CoA <=> (S)-3-Hydroxydodecanoyl-CoA. (S)-3-Hydroxydodecanoyl-CoA <=> 2-trans-Dodecenoyl-CoA + H2O (R04170, EC 4.2.1.17). Catalysed by enoyl-CoA hydratase: F9K07_05585, F9K07_24065; 3-hydroxyacyl-CoA dehydrogenase / enoyl-CoA hydratase / 3-hydroxybutyryl-CoA epimerase: F9K07_03155, F9K07_13550; enoyl-CoA hydratase: F9K07_05255.
(11) (S)-3-Hydroxydodecanoyl-CoA <=> 3-Oxododecanoyl-CoA. (S)-3-Hydroxydodecanoyl-CoA + NAD+ <=> 3-Oxododecanoyl-CoA + NADH + H+ (R04741, EC 1.1.1.35). Catalysed by 3-hydroxyacyl-CoA dehydrogenase / enoyl-CoA hydratase / 3-hydroxybutyryl-CoA epimerase: F9K07_03155, F9K07_13550; 3-hydroxyacyl-CoA dehydrogenase: F9K07_02985, F9K07_05475, F9K07_06875, F9K07_14670, F9K07_22230.
(12) 3-Oxododecanoyl-CoA <=> Decanoyl-CoA + Acetyl-CoA. Decanoyl-CoA + Acetyl-CoA <=> CoA + 3-Oxododecanoyl-CoA (R04742, EC 2.3.1.16). Catalysed by acetyl-CoA acyltransferase: F9K07_02990, F9K07_14675, F9K07_03075, F9K07_05485, F9K07_07780.
(13) Decanoyl-CoA <=> trans-Dec-2-enoyl-CoA. Decanoyl-CoA + FAD <=> trans-Dec-2-enoyl-CoA + FADH2 (R04754, EC 1.3.8.7, 1.3.8.8). Catalysed by acyl-CoA dehydrogenase: F9K07_00330, F9K07_02665, F9K07_02845, F9K07_02965, F9K07_03700, F9K07_03980, F9K07_06665, F9K07_07785, F9K07_11950, F9K07_14085, F9K07_22330, F9K07_22795, F9K07_24620, F9K07_30310; long-chain-acyl-CoA dehydrogenase: F9K07_03125, F9K07_07965, F9K07_13560.
(14) trans-Dec-2-enoyl-CoA <=> (S)-Hydroxydecanoyl-CoA. (S)-Hydroxydecanoyl-CoA <=> trans-Dec-2-enoyl-CoA + H2O (R04744, EC 4.2.1.17). Catalysed by enoyl-CoA hydratase: F9K07_05585, F9K07_24065; 3-hydroxyacyl-CoA dehydrogenase / enoyl-CoA hydratase / 3-hydroxybutyryl-CoA epimerase: F9K07_03155, F9K07_13550; enoyl-CoA hydratase: F9K07_05255.
(15) (S)-Hydroxydecanoyl-CoA <=> 3-Oxodecanoyl-CoA. (S)-Hydroxydecanoyl-CoA + NAD+ <=> 3-Oxodecanoyl-CoA + NADH + H+ (R04743, EC 1.1.1.35). Catalysed by 3-hydroxyacyl-CoA dehydrogenase: F9K07_02985, F9K07_05475, F9K07_06875, F9K07_14670, F9K07_22230.
(16) 3-Oxodecanoyl-CoA <=> Octanoyl-CoA + Acetyl-CoA. Octanoyl-CoA + Acetyl-CoA <=> CoA + 3-Oxodecanoyl-CoA (R03778, EC 2.3.1.16). Catalysed by acetyl-CoA acyltransferase: F9K07_02990, F9K07_14675, F9K07_03075, F9K07_05485, F9K07_07780.
(17) Octanoyl-CoA <=> trans-Oct-2-enoyl-CoA. Octanoyl-CoA + FAD <=> trans-Oct-2-enoyl-CoA + FADH2 (R03777, EC 1.3.8.7, 1.3.8.8). Catalysed by acyl-CoA dehydrogenase: F9K07_00330, F9K07_02665, F9K07_02845, F9K07_02965, F9K07_03700, F9K07_03980, F9K07_06665, F9K07_07785, F9K07_11950, F9K07_14085, F9K07_22330, F9K07_22795, F9K07_24620, F9K07_30310; long-chain-acyl-CoA dehydrogenase: F9K07_03125, F9K07_07965, F9K07_13560.
(18) trans-Oct-2-enoyl-CoA <=> (S)-3-Hydroxyoctanoyl-CoA. (S)-3-Hydroxyoctanoyl-CoA <=> trans-Oct-2-enoyl-CoA + H2O (R04746, EC 4.2.1.17). Catalysed by enoyl-CoA hydratase: F9K07_05585, F9K07_24065; 3-hydroxyacyl-CoA dehydrogenase / enoyl-CoA hydratase / 3-hydroxybutyryl-CoA epimerase: F9K07_03155, F9K07_13550; enoyl-CoA hydratase: F9K07_05255.
(19) (S)-3-Hydroxyoctanoyl-CoA <=> 3-Oxooctanoyl-CoA. (S)-3-Hydroxyoctanoyl-CoA + NAD+ <=> 3-Oxooctanoyl-CoA + NADH + H+ (R04745, EC 1.1.1.35). Catalysed by 3-hydroxyacyl-CoA dehydrogenase / enoyl-CoA hydratase / 3-hydroxybutyryl-CoA epimerase: F9K07_03155, F9K07_13550; 3-hydroxyacyl-CoA dehydrogenase: F9K07_02985, F9K07_05475, F9K07_06875, F9K07_14670, F9K07_22230.
(20) 3-Oxooctanoyl-CoA <=> Hexanoyl-CoA + Acetyl-CoA. Hexanoyl-CoA + Acetyl-CoA <=> CoA + 3-Oxooctanoyl-CoA (R04747, EC 2.3.1.16). Catalysed by acetyl-CoA acyltransferase: F9K07_02990, F9K07_14675, F9K07_03075, F9K07_05485, F9K07_07780.
(21) Hexanoyl-CoA <=> trans-Hex-2-enoyl-CoA. Hexanoyl-CoA + FAD <=> trans-Hex-2-enoyl-CoA + FADH2 (R04751, EC 1.3.8.1, 1.3.8.7, 1.3.8.8). Catalysed by butyryl-CoA dehydrogenase: F9K07_03930; acyl-CoA dehydrogenase: F9K07_00330, F9K07_02665, F9K07_02845, F9K07_02965, F9K07_03700, F9K07_03980, F9K07_06665, F9K07_07785, F9K07_11950, F9K07_14085, F9K07_22330, F9K07_22795, F9K07_24620, F9K07_30310; long-chain-acyl-CoA dehydrogenase: F9K07_03125, F9K07_07965, F9K07_13560.
(22) trans-Hex-2-enoyl-CoA <=> (S)-Hydroxyhexanoyl-CoA. (S)-Hydroxyhexanoyl-CoA <=> trans-Hex-2-enoyl-CoA + H2O (R04749, EC 4.2.1.17). Catalysed by enoyl-CoA hydratase: F9K07_05585, F9K07_24065; 3-hydroxyacyl-CoA dehydrogenase / enoyl-CoA hydratase / 3-hydroxybutyryl-CoA epimerase: F9K07_03155, F9K07_13550.
(23) (S)-Hydroxyhexanoyl-CoA <=> 3-Oxohexanoyl-CoA. (S)-Hydroxyhexanoyl-CoA + NAD+ <=> 3-Oxohexanoyl-CoA + NADH + H+ (R04748, EC 1.1.1.35). Catalysed by 3-hydroxyacyl-CoA dehydrogenase / enoyl-CoA hydratase / 3-hydroxybutyryl-CoA epimerase: F9K07_03155, F9K07_13550; 3-hydroxyacyl-CoA dehydrogenase: F9K07_02985, F9K07_05475, F9K07_06875, F9K07_14670, F9K07_22230.
(24) 3-Oxohexanoyl-CoA <=> Butanoyl-CoA + Acetyl-CoA. Acetyl-CoA + Butanoyl-CoA <=> CoA + 3-Oxohexanoyl-CoA (R01177, EC 2.3.1.16, 2.3.1.9). Catalysed by acetyl-CoA C-acetyltransferase: F9K07_02645, F9K07_02990, F9K07_03150, F9K07_03920, F9K07_04845, F9K07_06790, F9K07_08235, F9K07_10765, F9K07_12110, F9K07_13555, F9K07_13670, F9K07_14675, F9K07_21670, F9K07_22105, F9K07_22225, F9K07_24720, F9K07_26065; acetyl-CoA acyltransferase: F9K07_02990, F9K07_14675, F9K07_03075, F9K07_05485, F9K07_07780.
(25) Butanoyl-CoA <=> Crotonoyl-CoA. Butanoyl-CoA + FAD <=> FADH2 + Crotonoyl-CoA (R01175, EC 1.3.8.1, 1.3.8.7). Catalysed by butyryl-CoA dehydrogenase: F9K07_03930; acyl-CoA dehydrogenase: F9K07_00330, F9K07_02665, F9K07_02845, F9K07_02965, F9K07_03700, F9K07_03980, F9K07_06665, F9K07_07785, F9K07_11950, F9K07_14085, F9K07_22330, F9K07_22795, F9K07_24620, F9K07_30310.
(26) Crotonoyl-CoA <=> (S)-3-Hydroxybutanoyl-CoA. (S)-3-Hydroxybutanoyl-CoA <=> Crotonoyl-CoA + H2O (R03026, EC 4.2.1.150, 4.2.1.17). Catalysed by enoyl-CoA hydratase: F9K07_05585, F9K07_24065; short-chain-enoyl-CoA hydratase: F9K07_00540, F9K07_02820, F9K07_05135, F9K07_15890, F9K07_16885; 3-hydroxyacyl-CoA dehydrogenase / enoyl-CoA hydratase / 3-hydroxybutyryl-CoA epimerase: F9K07_03155, F9K07_13550; enoyl-CoA hydratase: F9K07_05255.
(27) (S)-3-Hydroxybutanoyl-CoA <=> Acetoacetyl-CoA. (S)-3-Hydroxybutanoyl-CoA + NAD+ <=> Acetoacetyl-CoA + NADH + H+ (R01975, EC 1.1.1.35). Catalysed by 3-hydroxyacyl-CoA dehydrogenase / enoyl-CoA hydratase / 3-hydroxybutyryl-CoA epimerase: F9K07_03155, F9K07_13550; 3-hydroxyacyl-CoA dehydrogenase: F9K07_02985, F9K07_05475, F9K07_06875, F9K07_14670, F9K07_22230.
(28) Acetoacetyl-CoA <=> Acetyl-CoA. 2 Acetyl-CoA <=> CoA + Acetoacetyl-CoA (R00238, EC 2.3.1.16, 2.3.1.9). Catalysed by acetyl-CoA C-acetyltransferase: F9K07_02645, F9K07_02990, F9K07_03150, F9K07_03920, F9K07_04845, F9K07_06790, F9K07_08235, F9K07_10765, F9K07_12110, F9K07_13555, F9K07_13670, F9K07_14675, F9K07_21670, F9K07_22105, F9K07_22225, F9K07_24720, F9K07_26065; acetyl-CoA acyltransferase: F9K07_02990, F9K07_14675, F9K07_03075, F9K07_05485, F9K07_07780.

## Catechol meta-cleavage, catechol => acetyl-CoA / 4-methylcatechol => propanoyl-CoA (module M00569, complete in this genome)
(1) Catechol <=> 2-Hydroxymuconate semialdehyde. Catechol + Oxygen <=> 2-Hydroxymuconate semialdehyde (R00816, EC 1.13.11.2). Catalysed by catechol 2,3-dioxygenase: F9K07_02730.
(2) 2-Hydroxymuconate semialdehyde <=> 2-Hydroxymuconate. 2-Hydroxymuconate semialdehyde + NAD+ + H2O <=> 2-Hydroxymuconate + NADH + H+ (R02762, EC 1.2.1.85). Catalysed by aminomuconate-semialdehyde/2-hydroxymuconate-6-semialdehyde dehydrogenase: F9K07_02745.
(3) 2-Hydroxymuconate <=> gamma-Oxalocrotonate (R03966, EC 5.3.2.6). Catalysed by 4-oxalocrotonate tautomerase: F9K07_02780.
(4) gamma-Oxalocrotonate <=> 2-Hydroxy-2,4-pentadienoate. gamma-Oxalocrotonate <=> 2-Hydroxy-2,4-pentadienoate + CO2 (R02602, EC 4.1.1.77). Catalysed by 2-oxo-3-hexenedioate decarboxylase: dmpH (F9K07_02755).
- Alternative to steps 2-4: 2-Hydroxymuconate semialdehyde <=> 2-Hydroxy-2,4-pentadienoate. 2-Hydroxy-2,4-pentadienoate + Formate <=> 2-Hydroxymuconate semialdehyde + H2O (R02604, EC 3.7.1.9). Catalysed by 2-hydroxymuconate-semialdehyde hydrolase: F9K07_02740, F9K07_09975, F9K07_30355.
(5) 2-Hydroxy-2,4-pentadienoate <=> 4-Hydroxy-2-oxopentanoate. 2-Hydroxy-2,4-pentadienoate + H2O <=> 4-Hydroxy-2-oxopentanoate (R02601, EC 4.2.1.80). Catalysed by 2-keto-4-pentenoate hydratase: F9K07_08485, mhpD (F9K07_11460); 2-oxopent-4-enoate/cis-2-oxohex-4-enoate hydratase: dmpE (F9K07_02750).
(6) 4-Hydroxy-2-oxopentanoate <=> Pyruvate + Acetaldehyde. Acetaldehyde + Pyruvate <=> 4-Hydroxy-2-oxopentanoate (R00750, EC 4.1.3.39). Catalysed by 4-hydroxy-2-oxovalerate/4-hydroxy-2-oxohexanoate aldolase: dmpG (F9K07_02775), dmpG (F9K07_11450), dmpG (F9K07_31030).
(7) Acetaldehyde <=> Acetyl-CoA. Acetaldehyde + CoA + NAD+ <=> Acetyl-CoA + NADH + H+ (R00228, EC 1.2.1.10). Catalysed by acetaldehyde/propanal dehydrogenase: F9K07_02770, F9K07_11455.
(8) New starting compound: 4-Methylcatechol <=> 2-Hydroxy-5-methyl-cis,cis-muconic semialdehyde. 4-Methylcatechol + Oxygen <=> 2-Hydroxy-5-methyl-cis,cis-muconic semialdehyde (R05295, EC 1.13.11.2). Catalysed by catechol 2,3-dioxygenase: F9K07_02730.
(9) 2-Hydroxy-5-methyl-cis,cis-muconic semialdehyde <=> 2-Hydroxy-5-methyl-cis,cis-muconate. 2-Hydroxy-5-methyl-cis,cis-muconic semialdehyde + NAD+ + H2O <=> 2-Hydroxy-5-methyl-cis,cis-muconate + NADH + H+ (R05353, EC 1.2.1.85). Catalysed by aminomuconate-semialdehyde/2-hydroxymuconate-6-semialdehyde dehydrogenase: F9K07_02745.
(10) 2-Hydroxy-5-methyl-cis,cis-muconate <=> 2-Oxo-5-methyl-cis-muconate (R05389, EC 5.3.2.6). Catalysed by 4-oxalocrotonate tautomerase: F9K07_02780.
(11) 2-Oxo-5-methyl-cis-muconate <=> 2-Hydroxy-cis-hex-2,4-dienoate. 2-Oxo-5-methyl-cis-muconate <=> 2-Hydroxy-cis-hex-2,4-dienoate + CO2 (R05374, EC 4.1.1.77). Catalysed by 2-oxo-3-hexenedioate decarboxylase: dmpH.
- Alternative to steps 9-11: 2-Hydroxy-5-methyl-cis,cis-muconic semialdehyde <=> 2-Hydroxy-cis-hex-2,4-dienoate. 2-Hydroxy-5-methyl-cis,cis-muconic semialdehyde + H2O <=> Formate + 2-Hydroxy-cis-hex-2,4-dienoate (R05865, EC 3.7.1.9). Catalysed by 2-hydroxymuconate-semialdehyde hydrolase: F9K07_02740, F9K07_09975, F9K07_30355.
(12) 2-Hydroxy-cis-hex-2,4-dienoate <=> 4-Hydroxy-2-oxohexanoic acid. 2-Hydroxy-cis-hex-2,4-dienoate + H2O <=> 4-Hydroxy-2-oxohexanoic acid (R05864, EC 4.2.1.132). Catalysed by 2-oxopent-4-enoate/cis-2-oxohex-4-enoate hydratase: dmpE.
(13) 4-Hydroxy-2-oxohexanoic acid <=> Pyruvate + Propanal. Propanal + Pyruvate <=> 4-Hydroxy-2-oxohexanoic acid (R05298, EC 4.1.3.43). Catalysed by 4-hydroxy-2-oxovalerate/4-hydroxy-2-oxohexanoate aldolase: dmpG.
(14) Propanal <=> Propanoyl-CoA. Propanal + NAD+ + CoA <=> Propanoyl-CoA + NADH + H+ (R09097, EC 1.2.1.87). Catalysed by acetaldehyde/propanal dehydrogenase: F9K07_02770, F9K07_11455.

## Tetrahydrofolate biosynthesis, GTP => THF (module M00126, complete in this genome)
(1) GTP <=> Formamidopyrimidine nucleoside triphosphate. GTP + H2O <=> Formamidopyrimidine nucleoside triphosphate (R00428, EC 3.5.4.16). Catalysed by GTP cyclohydrolase IA: F9K07_24965.
(2) Formamidopyrimidine nucleoside triphosphate <=> 2,5-Diaminopyrimidine nucleoside triphosphate. Formamidopyrimidine nucleoside triphosphate + H2O <=> 2,5-Diaminopyrimidine nucleoside triphosphate + Formate (R05046, EC 3.5.4.16). Catalysed by GTP cyclohydrolase IA: F9K07_24965.
(3) 2,5-Diaminopyrimidine nucleoside triphosphate <=> 2,5-Diamino-6-(5'-triphosphoryl-3',4'-trihydroxy-2'-oxopentyl)-amino-4-oxopyrimidine (R05048, EC 3.5.4.16). Catalysed by GTP cyclohydrolase IA: F9K07_24965.
(4) 2,5-Diamino-6-(5'-triphosphoryl-3',4'-trihydroxy-2'-oxopentyl)-amino-4-oxopyrimidine <=> 7,8-Dihydroneopterin 3'-triphosphate. 7,8-Dihydroneopterin 3'-triphosphate + H2O <=> 2,5-Diamino-6-(5'-triphosphoryl-3',4'-trihydroxy-2'-oxopentyl)-amino-4-oxopyrimidine (R04639, EC 3.5.4.16). Catalysed by GTP cyclohydrolase IA: F9K07_24965.
(5) 7,8-Dihydroneopterin 3'-triphosphate <=> Dihydroneopterin phosphate. 7,8-Dihydroneopterin 3'-triphosphate + H2O <=> Dihydroneopterin phosphate + Diphosphate (R04638, EC 3.6.1.67). Catalysed by dihydroneopterin triphosphate diphosphatase: nudB (F9K07_24990).
(6) Dihydroneopterin phosphate <=> 7,8-Dihydroneopterin. Reaction R04621. No gene is listed for this step.
(7) 7,8-Dihydroneopterin <=> 6-(Hydroxymethyl)-7,8-dihydropterin. 7,8-Dihydroneopterin <=> Glycolaldehyde + 6-(Hydroxymethyl)-7,8-dihydropterin (R03504, EC 4.1.2.25). Catalysed by 7,8-dihydroneopterin aldolase/epimerase/oxygenase: F9K07_04645, F9K07_04650.
(8) 6-(Hydroxymethyl)-7,8-dihydropterin <=> 6-Hydroxymethyl-7,8-dihydropterin diphosphate. ATP + 6-(Hydroxymethyl)-7,8-dihydropterin <=> AMP + 6-Hydroxymethyl-7,8-dihydropterin diphosphate (R03503, EC 2.7.6.3). Catalysed by 2-amino-4-hydroxy-6-hydroxymethyldihydropteridine diphosphokinase: folK (F9K07_10175).
(9) From the product of step 7: 6-(Hydroxymethyl)-7,8-dihydropterin <=> Dihydropteroate. 6-(Hydroxymethyl)-7,8-dihydropterin + 4-Aminobenzoate <=> Dihydropteroate + H2O (R03066, EC 2.5.1.15). Catalysed by dihydropteroate synthase: folP (F9K07_16450).
(10) From the product of step 8: 6-Hydroxymethyl-7,8-dihydropterin diphosphate <=> Dihydropteroate. 6-Hydroxymethyl-7,8-dihydropterin diphosphate + 4-Aminobenzoate <=> Diphosphate + Dihydropteroate (R03067, EC 2.5.1.15). Catalysed by dihydropteroate synthase: folP.
(11) Dihydropteroate <=> Dihydrofolate. ATP + Dihydropteroate + L-Glutamate <=> ADP + Orthophosphate + Dihydrofolate (R02237, EC 6.3.2.12, 6.3.2.17). Catalysed by dihydrofolate synthase / folylpolyglutamate synthase: folC (F9K07_22380).
(12) Dihydrofolate <=> Tetrahydrofolate. Tetrahydrofolate + NAD+ <=> Dihydrofolate + NADH + H+ (R00936, EC 1.5.1.3). Catalysed by dihydrofolate reductase: F9K07_19725. Alternatively: Tetrahydrofolate + NADP+ <=> Dihydrofolate + NADPH + H+ (R00939, EC 1.5.1.3). Catalysed by dihydrofolate reductase: F9K07_19725.

## De novo purine biosynthesis, PRPP + glutamine => IMP (module M00048, complete in this genome)
(1) 5-Phospho-alpha-D-ribose 1-diphosphate + L-Glutamine <=> 5-Phosphoribosylamine. 5-Phosphoribosylamine + Diphosphate + L-Glutamate <=> L-Glutamine + 5-Phospho-alpha-D-ribose 1-diphosphate + H2O (R01072, EC 2.4.2.14). Catalysed by amidophosphoribosyltransferase: purF (F9K07_22365).
(2) 5-Phosphoribosylamine <=> 5'-Phosphoribosylglycinamide. ATP + 5-Phosphoribosylamine + Glycine <=> ADP + Orthophosphate + 5'-Phosphoribosylglycinamide (R04144, EC 6.3.4.13). Catalysed by phosphoribosylamine---glycine ligase: purD (F9K07_14300).
(3) 5'-Phosphoribosylglycinamide <=> 5'-Phosphoribosyl-N-formylglycinamide. 10-Formyltetrahydrofolate + 5'-Phosphoribosylglycinamide <=> Tetrahydrofolate + 5'-Phosphoribosyl-N-formylglycinamide (R04325, EC 2.1.2.2). Catalysed by phosphoribosylglycinamide formyltransferase 1: F9K07_08880. Alternatively: Formate + ATP + 5'-Phosphoribosylglycinamide <=> ADP + Orthophosphate + 5'-Phosphoribosyl-N-formylglycinamide (R06974, EC 6.3.1.21). Catalysed by phosphoribosylglycinamide formyltransferase 2: purT (F9K07_05220).
(4) 5'-Phosphoribosyl-N-formylglycinamide <=> 2-(Formamido)-N1-(5'-phosphoribosyl)acetamidine. ATP + 5'-Phosphoribosyl-N-formylglycinamide + L-Glutamine + H2O <=> ADP + Orthophosphate + 2-(Formamido)-N1-(5'-phosphoribosyl)acetamidine + L-Glutamate (R04463, EC 6.3.5.3). Catalysed by phosphoribosylformylglycinamidine synthase: purL (F9K07_14500).
(5) 2-(Formamido)-N1-(5'-phosphoribosyl)acetamidine <=> Aminoimidazole ribotide. ATP + 2-(Formamido)-N1-(5'-phosphoribosyl)acetamidine <=> ADP + Orthophosphate + Aminoimidazole ribotide (R04208, EC 6.3.3.1). Catalysed by phosphoribosylformylglycinamidine cyclo-ligase: F9K07_10155.
